2016_01_18_meoh_models (marichards/methanococcus): Coenzyme A Biosynthesis
Organism: an organism or community that the file does not name
9 reactions and 7 genes.

1. L-Aspartate 1-carboxy-lyase (rxn00346[c0]), EC 4.1.1.11, 4.1.1.15
   H+ + L-Aspartate → CO2 + beta-Alanine  (cytosol)

2. (R)-Pantoate:beta-alanine ligase (AMP-forming) (rxn01791[c0]), EC 6.3.2.1
   ATP + Pantoate + beta-Alanine → PPi + AMP + PAN  (cytosol)
   Genes: mmp0087

3. ATP:pantothenate 4'-phosphotransferase (rxn12510[c0]), EC 2.7.1.33
   ATP + PAN ⇌ ADP + 4-phosphopantothenate  (cytosol)
   Genes: mmp0398

4. phosphopantothenate-cysteine ligase (rxn09177[c0]), EC 6.3.2.5
   CTP + L-Cysteine + 4-phosphopantothenate → CMP + PPi + (R)-4'-Phosphopantothenoyl-L-cysteine  (cytosol)
   Genes: mmp0204 or mmp1606

5. N-[(R)-4'-Phosphopantothenoyl]-L-cysteine carboxy-lyase (rxn02341[c0]), EC 4.1.1.36
   H+ + (R)-4'-Phosphopantothenoyl-L-cysteine → CO2 + Phosphopantetheine  (cytosol)
   Genes: (mmp0204 or mmp1606) and (mmp0204 or mmp1606)

6. ATP:pantetheine-4'-phosphate adenylyltransferase (rxn02175[c0]), EC 2.7.7.3
   ATP + Phosphopantetheine ⇌ PPi + Dephospho-CoA  (cytosol)
   Genes: mmp1093

7. ATP:dephospho-CoA 3'-phosphotransferase (rxn00100[c0]), EC 2.7.1.24
   ATP + Dephospho-CoA → CoA + ADP  (cytosol)
   Genes: mmp1071 or mmp1282

8. (R)-4'-Phosphopantothenate:L-cysteine ligase (rxn12512[c0]), EC 6.3.2.5
   ATP + L-Cysteine + 4-phosphopantothenate → PPi + (R)-4'-Phosphopantothenoyl-L-cysteine + AMP  (cytosol)
   Genes: mmp0204 or mmp1606

9. 5,10-Methylenetetrahydromethanopterin 3-Methyl-2-oxobutanoate methyltransferase (H4MPT3M2Om)
   H2O + 3-Methyl-2-oxobutanoate + 5,10-Methylenetetrahydromethanopterin ⇌ H4MPT + 2-Dehydropantoate  (cytosol)

Genes: mmp1071, mmp1282, mmp0204, mmp1606, mmp0398, mmp1093, mmp0087